KBase model GCF_000354175.2: Benzoate degradation
Organism: Vibrio alginolyticus NBRC 15630 = ATCC 17749
3 reactions and 4 genes.
The model file names no subsystems; reactions are grouped by the subsystem or pathway that their identifiers have in BiGG, VMH, KEGG or MetaCyc, so a group may be only a fragment of its pathway.

1. Protocatechuate:oxygen 3,4-oxidoreductase (decyclizing), EC 1.13.11.3
   O2 + Protocatechuate → 2 H+ + 3-Carboxy-cis,cis-muconate  (cytosol)
   Genes: N646_RS22110
   KEGG R01631

2. 4-Carboxymuconolactone carboxy-lyase, EC 4.1.1.44
   H+ + 4-Carboxymuconolactone → CO2 + 3-oxoadipate-enol-lactone  (cytosol)
   Genes: N646_RS23155
   KEGG R03470

3. 4-Carboxymethylbut-3-en-4-olide enol-lactonohydrolase, EC 3.1.1.24
   H2O + 3-oxoadipate-enol-lactone → H+ + 3-Oxoadipate  (cytosol)
   Genes: N646_RS12750 and N646_RS16710
   KEGG R02991